One subsystem of GCF_000011065.1-checkpoint (canc1993/cheshire-gapfilling), a genome-scale metabolic model of an organism or community that the file does not name: 42 reactions and 22 genes.
The model file names no subsystems; reactions are grouped by the subsystem or pathway that their identifiers have in BiGG, VMH, KEGG or MetaCyc, so a group may be only a fragment of its pathway.

reaction | equation | compartment | EC | gene rule | PMID
KDO(2)-lipid IV A transport via ABC system (periplasm to extracellular) | ATP [cytosol] + H2O [cytosol] + KDO(2)-lipid IV(A) [periplasm] -> ADP [cytosol] + H+ [cytosol] + Phosphate [cytosol] + KDO(2)-lipid IV(A) [extracellular space] | several | - | G_NP_811087_1 or NP_812748.1 or NP_813229.1 or (G_NP_811330_1 and NP_812748.1) | -
3-deoxy -D-manno-octulosonic -acid 8-phosphate synthase | D-Arabinose 5-phosphate + H2O + Phosphoenolpyruvate -> 3-Deoxy-D-manno-octulosonate 8-phosphate + Phosphate | cytosol | 2.5.1.55 | NP_813232.1 | -
3-deoxy-manno-octulosonate-8-phosphatase | H2O + 3-Deoxy-D-manno-octulosonate 8-phosphate -> 3-Deoxy-D-manno-2-octulosonate + Phosphate | cytosol | 3.1.3.45 | NP_810626.1 | -
3-deoxy-manno-octulosonate cytidylyltransferase | CTP + 3-Deoxy-D-manno-2-octulosonate -> CMP-3-deoxy-D-manno-octulosonate + Diphosphate | cytosol | 2.7.7.38 | NP_809658.1 | -
3-deoxy-D-manno-octulosonic acid transferase | CMP-3-deoxy-D-manno-octulosonate + 2,3,2'3'-Tetrakis(beta-hydroxymyristoyl)-D-glucosaminyl-1,6-beta-D-glucosamine 1,4'-bisphosphate -> CMP + H+ + KDO-lipid IV(A) | cytosol | 2.4.99.12 | - | -
3-deoxy-D-manno-octulosonic acid transferase | CMP-3-deoxy-D-manno-octulosonate + KDO-lipid IV(A) -> CMP + H+ + KDO(2)-lipid IV(A) | cytosol | 2.4.99.13 | - | -
Endotoxin Synthesis (lauroyl transferase) | Dodecanoyl-ACP (n-C12:0ACP) + KDO(2)-lipid IV(A) -> Acyl carrier protein + KDO(2)-lipid IV(A) with laurate | cytosol | 2.3.1.241 | - | -
UDP-N-acetylglucosamine acyltransferase | (R)-3-Hydroxytetradecanoyl-[acyl-carrier protein] + UDP-N-acetyl-D-glucosamine <-> Acyl carrier protein + UDP-3-O-(3-hydroxytetradecanoyl)-N-acetylglucosamine | cytosol | 2.3.1.129 | G_NP_812248_1 or NP_812271.1 or NP_813116.1 or (G_NP_812271_1 and NP_813116.1) | -
UDP-3-O-acetylglucosamine deacetylase | H2O + UDP-3-O-(3-hydroxytetradecanoyl)-N-acetylglucosamine -> Acetate + UDP-3-O-(3-hydroxytetradecanoyl)-D-glucosamine | cytosol | 3.5.1.108 | NP_813117.1 | -
UDP-3-O-(3-hydroxymyristoyl)glucosamine acyltransferase | (R)-3-Hydroxytetradecanoyl-[acyl-carrier protein] + UDP-3-O-(3-hydroxytetradecanoyl)-D-glucosamine -> Acyl carrier protein + H+ + UDP-2,3-bis(3-hydroxytetradecanoyl)glucosamine | cytosol | 2.3.1.191 | NP_813118.1 | -
Lipid A disaccaride synthase | 2,3-Bis(3-hydroxytetradecanoyl)-beta-D-glucosaminyl 1-phosphate + UDP-2,3-bis(3-hydroxytetradecanoyl)glucosamine -> H+ + Lipid A Disaccharide + UDP | cytosol | 2.4.1.182 | NP_812915.1 | -
Tetraacyldisaccharide 4'kinase | ATP + Lipid A Disaccharide -> ADP + H+ + 2,3,2'3'-Tetrakis(beta-hydroxymyristoyl)-D-glucosaminyl-1,6-beta-D-glucosamine 1,4'-bisphosphate | cytosol | 2.7.1.130 | NP_810793.1 | -
UDP-sugar hydrolase | H2O + UDP-2,3-bis(3-hydroxytetradecanoyl)glucosamine -> 2 H+ + 2,3-Bis(3-hydroxytetradecanoyl)-beta-D-glucosaminyl 1-phosphate + UMP | cytosol | 3.6.1.54 | - | -
Endotoxin Synthesis (myristoyl transferase) | KDO(2)-lipid IV(A) with laurate + Myristoyl-ACP (n-C14:0ACP) -> Acyl carrier protein + KDO(2)-lipid (A) | cytosol | 2.3.1.243 | - | -
Heptosyltransferase I (LPS core synthesis) | ADP-L-glycero-D-manno-heptose + KDO(2)-lipid (A) -> ADP + H+ + Heptosyl-kdo2-lipidA | cytosol | 2.4 | - | -
Heptosyltransferase II (LPS core synthesis) | ADP-L-glycero-D-manno-heptose + Heptosyl-kdo2-lipidA -> ADP + H+ + Heptosyl-heptosyl-kdo2-lipidA | cytosol | 2 | - | -
Glucosyltransferase (LPS core synthesis) (glucosyl-(1->4Hep1)-heptosyl-(1->3)-heptosyl-(1->5)-kdo2-lipidA) | Heptosyl-heptosyl-kdo2-lipidA + UDPglucose -> H+ + UDP + Glucosyl-heptosyl-heptosyl-kdo2-lipidA | cytosol | - | - | -
Heptosyltransferase (LPS core synthesis) (heptosyl-(1->3Hep2)-glucosyl-(1->4Hep1)-heptosyl-(1->3)-heptosyl-(1->5)-kdo2-lipidA) | ADP-L-glycero-D-manno-heptose + Glucosyl-heptosyl-heptosyl-kdo2-lipidA -> ADP + H+ + Heptosyl-glucosyl-heptosyl-heptosyl-kdo2-lipidA | cytosol | - | - | -
Geobacter metallireucens modelified lipid A transport via ABC system (periplasm) | ATP [cytosol] + H2O [cytosol] + Heptosyl-glucosyl-heptosyl-heptosyl-kdo2-lipidA [cytosol] -> ADP [cytosol] + H+ [cytosol] + Phosphate [cytosol] + Heptosyl-glucosyl-heptosyl-heptosyl-kdo2-lipidA [periplasm] | several | - | NP_812298.1 | -
4-amino-4-deoxy-L-arabinotransferase (LPS lipid A modification, periplasmic face of membrane)) | Undecaprenyl phosphate-4-amino-4-deoxy-L-arabinose + Heptosyl-glucosyl-heptosyl-heptosyl-kdo2-lipidA -> Undecaprenyl phosphate + 4-Amino-4-deoxy-L-arabinose modified core oligosaccharide lipid A (G. metallireducens, variant 1) | periplasm | - | - | -
G. metallireducens core lipid A transport via ABC system (periplasm to extracellular) | ATP [cytosol] + H2O [cytosol] + 4-Amino-4-deoxy-L-arabinose modified core oligosaccharide lipid A (G. metallireducens, variant 1) [periplasm] -> ADP [cytosol] + H+ [cytosol] + Phosphate [cytosol] + 4-Amino-4-deoxy-L-arabinose modified core oligosaccharide lipid A (G. metallireducens, variant 1) [extracellular space] | several | - | G_NP_811330_1 and NP_812748.1 | -
Undecaprenyl phosphate transport (cytoplasm to periplasm) | Undecaprenyl phosphate [periplasm] -> Undecaprenyl phosphate [cytosol] | several | - | - | -
Galactosyltransferase LPS O antigen biosynthesis | Undecaprenyl phosphate + UDPgalactose -> UMP + Undecaprenyl-diphosphate-galactose | cytosol | - | - | -
Rhamnosyl transferase LPS O antigen biosynthesis | DTDP-L-rhamnose + Undecaprenyl-diphosphate-galactose -> DTDP + H+ + Undecaprenyl-diphosphate-galactose-rhamnose | cytosol | - | - | -
Mannosyl transferase LPS O antigen biosynthesis | GDP-D-mannose + Undecaprenyl-diphosphate-galactose-rhamnose -> GDP + H+ + Undecaprenyl-diphosphate-galactose-rhamnose-mannose | cytosol | - | - | -
Abequosyl transferase LPS O antigen biosynthesis | Undecaprenyl-diphosphate-galactose-rhamnose-mannose + CDP-abequose -> CDP + H+ + Undecaprenyl diphosphate galactose-rhamnose-mannose-abequose | cytosol | - | - | -
Lipid A transport via ABC system (periplasm) | ATP [cytosol] + H2O [cytosol] + KDO(2)-lipid (A) [cytosol] -> ADP [cytosol] + H+ [cytosol] + Phosphate [cytosol] + KDO(2)-lipid (A) [periplasm] | several | - | G_NP_808986_1 or NP_812298.1 or NP_813199.1 | -
Lipid A transport via ABC system (periplasm to extracellular) | ATP [cytosol] + H2O [cytosol] + KDO(2)-lipid (A) [periplasm] -> ADP [cytosol] + H+ [cytosol] + Phosphate [cytosol] + KDO(2)-lipid (A) [extracellular space] | several | - | G_NP_811087_1 or NP_812748.1 or NP_813229.1 or (G_NP_811330_1 and NP_812748.1) | -
Phosphoethanolamine transferase (c-C16:1) | KDO(2)-lipid (A) + Phosphatidylethanolamine (dihexadec-9enoyl, n-C16:1) -> 1,2-Diacyl-sn-glycerol (dihexadec-9-enoyl, n-C16:1) + Phosphoethanolamine KDO(2)-lipid (A) | periplasm | - | - | -
Phosphoethanolamine lipid A transport via ABC system (periplasm to extracellular) | ATP [cytosol] + H2O [cytosol] + Phosphoethanolamine KDO(2)-lipid (A) [periplasm] -> ADP [cytosol] + H+ [cytosol] + Phosphate [cytosol] + Phosphoethanolamine KDO(2)-lipid (A) [extracellular space] | several | - | G_NP_811087_1 or NP_812748.1 or NP_813229.1 | -
Endotoxin Synthesis (palmitoleoyl ACP) | Cis-hexadec-9-enoyl-[acyl-carrier protein] (n-C16:1) + KDO(2)-lipid IV(A) -> Acyl carrier protein + KDO(2)-lipid IV(A) with palmitoleoyl | cytosol | - | - | -
Endotoxin Synthesis (myristoyl transferase) | KDO(2)-lipid IV(A) with palmitoleoyl + Myristoyl-ACP (n-C14:0ACP) -> Acyl carrier protein + Cold adapted KDO(2)-lipid (A) | cytosol | - | - | -
Lipid (cold) A transport via ABC system (periplasm) | ATP [cytosol] + H2O [cytosol] + Cold adapted KDO(2)-lipid (A) [cytosol] -> ADP [cytosol] + H+ [cytosol] + Phosphate [cytosol] + Cold adapted KDO(2)-lipid (A) [periplasm] | several | - | G_NP_808986_1 or NP_812298.1 or NP_813199.1 | -
Cold lipid A transport via ABC system (periplasm to extracellular) | ATP [cytosol] + H2O [cytosol] + Cold adapted KDO(2)-lipid (A) [periplasm] -> ADP [cytosol] + H+ [cytosol] + Phosphate [cytosol] + Cold adapted KDO(2)-lipid (A) [extracellular space] | several | - | G_NP_811087_1 or NP_812748.1 or NP_813229.1 | -
Sedoheptulose 7-phosphate isomerase | Sedoheptulose 7-phosphate -> D-Glycero-D-manno-heptose 7-phosphate | cytosol | 5.3.1.28 | NP_809388.1 | -
D-glycero-D-manno-heptose 7-phosphate kinase | ATP + D-Glycero-D-manno-heptose 7-phosphate -> ADP + D-Glycero-D-manno-heptose 1,7-bisphosphate + H+ | cytosol | - | - | -
D-glycero-D-manno-heptose 1,7-bisphosphate phosphatase | D-Glycero-D-manno-heptose 1,7-bisphosphate + H2O -> D-Glycero-D-manno-heptose 1-phosphate + Phosphate | cytosol | - | - | -
D-glycero-D-manno-hepose 1-phosphate adenyltransferase | ATP + D-Glycero-D-manno-heptose 1-phosphate + H+ -> ADP-D-glycero-D-manno-heptose + Diphosphate | cytosol | 2.7.7.70 | - | -
ADP-D-glycero-D-manno-heptose epimerase | ADP-D-glycero-D-manno-heptose -> ADP-L-glycero-D-manno-heptose | cytosol | 5.1.3.20 | NP_809972.1 | -
UDP-glucuronate C-4'' decarboxylase | NAD+ + UDP-D-glucuronate -> CO2 + NADH + UDP-4-keto-pyranose | cytosol | 1.1.1.305 | NP_809972.1 | -
UDP-4''-ketopentose:UDP-4-amino-4-deoxy-L-arabinose aminotransferase | L-Glutamate + UDP-4-keto-pyranose <-> 2-Oxoglutarate + Uridine 5''-diphospho-{beta}-4-deoxy-4-amino-L-arabinose | cytosol | 2.6.1.87 | G_NP_811797_1 or NP_812288.1 | -
Transport (cytoplasm to periplasm) | Undecaprenyl phosphate-4-amino-4-deoxy-L-arabinose [cytosol] -> Undecaprenyl phosphate-4-amino-4-deoxy-L-arabinose [periplasm] | several | - | - | -

Subsystem: Lipopolysaccharide Biosynthesis / Recycling